Reactions with no subsystem in Lacticaseibacillus rhamnosus (part 1 of 3)
Subsystem of Lactobacillus rhamnosus strain 906_LRHA (Tjmoutinho/Lactobacillus), a genome-scale metabolic model of Lacticaseibacillus rhamnosus. It holds 298 reactions and 225 genes.

1. N-Acyl-L-aspartate amidohydrolase (rxn00390_c), EC 3.5.1.15
   H2O + N-Acyl-L-aspartate ⇌ L-Aspartate + Carboxylic acid  (cytosol)
   Genes: 47715__SBML_DOTrSBML_DOT__peg_._2542

2. aminopeptidase (rxn12637_c), EC 3.4.13.18
   H2O + gly-asp-L ⇌ Glycine + L-Aspartate  (cytosol)
   Genes: 47715__SBML_DOTrSBML_DOT__peg_._419 or (47715__SBML_DOTrSBML_DOT__peg_._1058 or 47715__SBML_DOTrSBML_DOT__peg_._2861)

3. Gly-Phe aminopeptidase (rxn12846_c), EC 3.4.11.2
   H2O + Gly-Phe ⇌ Glycine + L-Phenylalanine  (cytosol)
   Genes: 47715__SBML_DOTrSBML_DOT__peg_._419 or (47715__SBML_DOTrSBML_DOT__peg_._1058 or 47715__SBML_DOTrSBML_DOT__peg_._2861)

4. aminopeptidase (rxn12641_c), EC 3.4.13.18
   H2O + L-alanylglycine ⇌ Glycine + L-Alanine  (cytosol)
   Genes: 47715__SBML_DOTrSBML_DOT__peg_._419 or (47715__SBML_DOTrSBML_DOT__peg_._1058 or 47715__SBML_DOTrSBML_DOT__peg_._2861)

5. Gly-Try aminopeptidase (rxn12847_c), EC 3.4.11.2
   H2O + Gly-Tyr ⇌ Glycine + L-Tyrosine  (cytosol)
   Genes: 47715__SBML_DOTrSBML_DOT__peg_._419 or (47715__SBML_DOTrSBML_DOT__peg_._1058 or 47715__SBML_DOTrSBML_DOT__peg_._2861)

6. aminopeptidase (rxn12646_c), EC 3.4.13.18
   H2O + Gly-Gln ⇌ Glycine + L-Glutamine  (cytosol)
   Genes: 47715__SBML_DOTrSBML_DOT__peg_._419 or (47715__SBML_DOTrSBML_DOT__peg_._1058 or 47715__SBML_DOTrSBML_DOT__peg_._2861)

7. Gly-Cys aminopeptidase (rxn12844_c), EC 3.4.11.2
   H2O + Gly-Cys ⇌ Glycine + L-Cysteine  (cytosol)
   Genes: 47715__SBML_DOTrSBML_DOT__peg_._419 or (47715__SBML_DOTrSBML_DOT__peg_._1058 or 47715__SBML_DOTrSBML_DOT__peg_._2861)

8. methionyl aminopeptidase (rxn12634_c)
   H2O + gly-glu-L ⇌ L-Glutamate + Glycine  (cytosol)
   Genes: 47715__SBML_DOTrSBML_DOT__peg_._419 or (47715__SBML_DOTrSBML_DOT__peg_._1058 or 47715__SBML_DOTrSBML_DOT__peg_._2861)

9. 10-Formyltetrahydrofolate:L-glutamate ligase (ADP-forming) (rxn01210_c), EC 6.3.2.12, 6.3.2.17
   ATP + L-Glutamate + 10-Formyltetrahydrofolate → ADP + Phosphate + H+ + 10-Formyl-THF-L-glutamate  (cytosol)
   Genes: 47715__SBML_DOTrSBML_DOT__peg_._326 and 47715__SBML_DOTrSBML_DOT__peg_._326

10. methionyl aminopeptidase (rxn12640_c)
   H2O + ala-L-glu-L ⇌ L-Glutamate + L-Alanine  (cytosol)
   Genes: 47715__SBML_DOTrSBML_DOT__peg_._419 or (47715__SBML_DOTrSBML_DOT__peg_._1058 or 47715__SBML_DOTrSBML_DOT__peg_._2861)

11. 4-Hydroxy-L-glutamate:2-oxoglutarate aminotransferase (rxn02339_c), EC 2.6.1.23
   2-Oxoglutarate + 4-Hydroxy-L-glutamate ⇌ L-Glutamate + 4-Hydroxy-2-oxoglutarate  (cytosol)
   Genes: 47715__SBML_DOTrSBML_DOT__peg_._2073 or 47715__SBML_DOTrSBML_DOT__peg_._2862

12. ATP:L-glutamate 1-phosphotransferase (rxn00181_c), EC 2.7.2.13
   ATP + L-Glutamate + H+ ⇌ ADP + L-Glutamyl 1-phosphate  (cytosol)
   Genes: 47715__SBML_DOTrSBML_DOT__peg_._871

13. GramPositiveBiomass auto biomass (bio1)
   41.2914 ATP + 0.00793966 NAD + 0.00793966 NADP + 0.00793966 CoA + 0.00793966 FAD + 0.00793966 Pyridoxal phosphate + 0.00793966 S-Adenosyl-L-methionine + 0.261005 L-Glutamate + 0.00793966 Heme + 0.00793966 Mn2+ + 0.409331 Glycine + 0.00793966 Zn2+ + 0.267561 L-Alanine + 0.0424026 GTP + 0.323695 L-Lysine + 0.148326 L-Aspartate + 0.00793966 GSH + 0.00793966 Sulfate + 0.193398 L-Arginine + 0.0261242 CTP + 0.261005 L-Glutamine + 0.216753 L-Serine + 0.00793966 TPP + 0.00793966 Cu2+ + 0.113498 L-Methionine + 0.0282247 UTP + 0.00793966 Ca2+ + 0.0544956 L-Tryptophan + 0.176189 L-Phenylalanine + 41.257 H+ + 0.11104 L-Tyrosine + 0.056954 L-Cysteine + 0.00793966 Tetrahydrofolate + 0.00793966 Cl- + 0.34746 L-Leucine + 0.0143401 dATP + 0.00793966 Putrescine + 0.0819482 L-Histidine + 0.161028 L-Proline + 0.148326 L-Asparagine + 0.00793966 Co2+ + 0.307716 L-Valine + 0.186842 L-Threonine + 0.00793966 Calomide + 0.00793966 10-Formyltetrahydrofolate + 0.00793966 K+ + 0.00793966 Riboflavin + 0.0125342 dGTP + 0.00793966 Mg + 0.00793966 Spermidine + 0.270429 L-Isoleucine + 0.00793966 5-Methyltetrahydrofolate + 0.0125342 dCTP + 0.0143401 TTP + 0.00793966 Siroheme + 0.00180606 Bactoprenyl diphosphate + 0.00793966 Fe2+ + 0.00793966 fe3 + 0.00180606 tcam + 0.00793966 ACP + 0.00793966 2-Demethylmenaquinone 8 + 0.00793966 Menaquinone 8 + 0.00858713 phosphatidylethanolamine dioctadecanoyl + 0.00858713 Phosphatidylglycerol dioctadecanoyl + 0.00793966 Ubiquinone-8 + 0.00180606 Peptidoglycan polymer (n subunits) + 0.00180606 glycerol teichoic acid (n=45), linked, unsubstituted + 0.00180606 glycerol teichoic acid (n=45), linked, D-ala substituted + 0.00180606 glycerol teichoic acid (n=45), linked, glucose substituted + 0.00858713 Diisoheptadecanoylphosphatidylethanolamine + 0.00858713 Dianteisoheptadecanoylphosphatidylethanolamine + 0.00858713 Diisoheptadecanoylphosphatidylglycerol + 0.00858713 Dianteisoheptadecanoylphosphatidylglycerol + 0.00180606 Stearoyllipoteichoic acid (n=24), linked, unsubstituted + 0.00180606 Isoheptadecanoyllipoteichoic acid (n=24), linked, unsubstituted + 0.00180606 Anteisoheptadecanoyllipoteichoic acid (n=24), linked, unsubstituted + 0.00180606 Stearoyllipoteichoic acid (n=24), linked, glucose substituted + 0.00180606 Isoheptadecanoyllipoteichoic acid (n=24), linked, glucose substituted + 0.00180606 Anteisoheptadecanoyllipoteichoic acid (n=24), linked, glucose substituted + 0.00180606 Stearoyllipoteichoic acid (n=24), linked, N-acetyl-D-glucosamine + 0.00180606 Isoheptadecanoyllipoteichoic acid (n=24), linked, N-acetyl-D-glucosamine + 0.00180606 Anteisoheptadecanoyllipoteichoic acid (n=24), linked, N-acetyl-D-glucosamine + 0.00180606 Stearoyllipoteichoic acid (n=24), linked, D-alanine substituted + 0.00180606 Isoheptadecanoyllipoteichoic acid (n=24), linked, D-alanine substituted + 0.00180606 Anteisoheptadecanoyllipoteichoic acid (n=24), linked, D-alanine substituted + 0.00858713 Stearoylcardiolipin (B. subtilis) + 0.00858713 Isoheptadecanoylcardiolipin (B. subtilis) + 0.00858713 Anteisoheptadecanoylcardiolipin (B. subtilis) + Protein biosynthesis + DNA replication + RNA transcription → 45.354 H2O + 41.257 ADP + 41.2491 Phosphate + 0.184895 PPi + 0.00793966 Dimethylbenzimidazole + 0.00793966 Cobinamide + Biomass + 0.00793966 apo-ACP + 0.00722423 Peptidoglycan polymer (n-1 subunits)  (cytosol)

14. Peptidoglycan subunit synthesis (rxn10199_c)
   Undecaprenyl-diphospho-N-acetylmuramoyl--N-acetylglucosamine-L-ala-D-glu-meso-2-6-diaminopimeloyl-D-ala-D-ala + Peptidoglycan polymer (n-1 subunits) ⇌ Bactoprenyl diphosphate + Peptidoglycan polymer (n subunits)  (cytosol)
   Genes: 47715__SBML_DOTrSBML_DOT__peg_._2031 or 47715__SBML_DOTrSBML_DOT__peg_._2068 or 47715__SBML_DOTrSBML_DOT__peg_._275

15. Teichoic acid (D-alanine substituted) export (rxn10196_c), EC 3.6.3.40
   Prenol-45n teichoic acid-alanine substituted + Peptidoglycan polymer (n-1 subunits) → H+ + Undecaprenylphosphate + glycerol teichoic acid (n=45), linked, D-ala substituted  (cytosol)

16. Teichoic acid (glucose substituted) export (rxn10195_c), EC 3.6.3.40
   Prenol-45n teichoic acid-glucose substituted + Peptidoglycan polymer (n-1 subunits) → H+ + Undecaprenylphosphate + glycerol teichoic acid (n=45), linked, glucose substituted  (cytosol)

17. Teichoic acid (unsubstituted) export (rxn10194_c), EC 3.6.3.40
   Prenol-45n teichoic acid + Peptidoglycan polymer (n-1 subunits) → H+ + Undecaprenylphosphate + glycerol teichoic acid (n=45), linked, unsubstituted  (cytosol)

18. methionyl aminopeptidase (rxn12644_c)
   H2O + ala-L-Thr-L ⇌ L-Alanine + L-Threonine  (cytosol)
   Genes: 47715__SBML_DOTrSBML_DOT__peg_._419 or (47715__SBML_DOTrSBML_DOT__peg_._1058 or 47715__SBML_DOTrSBML_DOT__peg_._2861)

19. aminopeptidase (rxn12639_c), EC 3.4.13.18
   H2O + Ala-Gln ⇌ L-Alanine + L-Glutamine  (cytosol)
   Genes: 47715__SBML_DOTrSBML_DOT__peg_._419 or (47715__SBML_DOTrSBML_DOT__peg_._1058 or 47715__SBML_DOTrSBML_DOT__peg_._2861)

20. aminopeptidase (rxn12633_c), EC 3.4.13.18
   H2O + ala-L-asp-L ⇌ L-Alanine + L-Aspartate  (cytosol)
   Genes: 47715__SBML_DOTrSBML_DOT__peg_._419 or (47715__SBML_DOTrSBML_DOT__peg_._1058 or 47715__SBML_DOTrSBML_DOT__peg_._2861)

21. aminopeptidase (rxn12642_c), EC 3.4.13.18
   H2O + Ala-His ⇌ L-Alanine + L-Histidine  (cytosol)
   Genes: 47715__SBML_DOTrSBML_DOT__peg_._419 or (47715__SBML_DOTrSBML_DOT__peg_._1058 or 47715__SBML_DOTrSBML_DOT__peg_._2861)

22. methionyl aminopeptidase (rxn12636_c)
   H2O + H+ + met-L-ala-L ⇌ L-Alanine + L-Methionine  (cytosol)
   Genes: 47715__SBML_DOTrSBML_DOT__peg_._419 or (47715__SBML_DOTrSBML_DOT__peg_._1058 or 47715__SBML_DOTrSBML_DOT__peg_._2861)

23. aminopeptidase (rxn12635_c), EC 3.4.13.18
   H2O + Gly-Met ⇌ Glycine + L-Methionine  (cytosol)
   Genes: 47715__SBML_DOTrSBML_DOT__peg_._419 or (47715__SBML_DOTrSBML_DOT__peg_._1058 or 47715__SBML_DOTrSBML_DOT__peg_._2861)

24. Gly-Leu aminopeptidase (rxn12845_c), EC 3.4.11.2
   H2O + Gly-Leu ⇌ Glycine + L-Leucine  (cytosol)
   Genes: 47715__SBML_DOTrSBML_DOT__peg_._419 or (47715__SBML_DOTrSBML_DOT__peg_._1058 or 47715__SBML_DOTrSBML_DOT__peg_._2861)

25. Glycodeoxycholate amidohydrolase (rxn03094_c), EC 3.5.1.24
   H2O + Glycodeoxycholate ⇌ Glycine + Deoxycholate  (cytosol)
   Genes: 47715__SBML_DOTrSBML_DOT__peg_._1622

26. methionyl aminopeptidase (rxn12645_c)
   H2O + gly-asn-L ⇌ Glycine + L-Asparagine  (cytosol)
   Genes: 47715__SBML_DOTrSBML_DOT__peg_._419 or (47715__SBML_DOTrSBML_DOT__peg_._1058 or 47715__SBML_DOTrSBML_DOT__peg_._2861)

27. Taurodeoxycholate amidohydrolase (rxn03095_c), EC 3.5.1.24
   H2O + Taurodeoxycholate ⇌ Taurine + Deoxycholate  (cytosol)
   Genes: 47715__SBML_DOTrSBML_DOT__peg_._1622

28. N(alpha)-Benzyloxycarbonyl-L-leucine urethanehydrolase (rxn01854_c), EC 3.5.1.64
   H2O + H+ + N(alpha)-Benzyloxycarbonyl-L-leucine ⇌ CO2 + L-Leucine + Phenylcarbinol  (cytosol)
   Genes: 47715__SBML_DOTrSBML_DOT__peg_._1478

29. L-Histidinol:NAD+ oxidoreductase (rxn00859_c), EC 1.1.1.23
   H2O + 2 NAD + L-Histidinol ⇌ 2 NADH + 3 H+ + L-Histidine  (cytosol)
   Genes: 47715__SBML_DOTrSBML_DOT__peg_._2100

30. thiazole phosphate synthesis (rxn09310_c)
   ATP + L-Tyrosine + L-Cysteine + 1-deoxy-D-xylulose5-phosphate → H2O + CO2 + PPi + AMP + L-Alanine + 2 H+ + 4-Methyl-5--2-phosphoethyl-thiazole + 4-Hydroxy-benzylalcohol  (cytosol)
   Genes: 47715__SBML_DOTrSBML_DOT__peg_._2610

31. O-Acylcarnitine acylhydrolase (rxn06062_c), EC 3.1.1.28
   H2O + O-Acylcarnitine ⇌ Carboxylic acid + H+ + Carnitine  (cytosol)
   Genes: 47715__SBML_DOTrSBML_DOT__peg_._58

32. Acyl-CoA hydrolase (rxn05824_c), EC 3.1.2.18, 3.1.2.19, 3.1.2.20
   H2O + Acyl-CoA ⇌ CoA + Carboxylic acid + 2 H+  (cytosol)
   Genes: 47715__SBML_DOTrSBML_DOT__peg_._1174

33. palmitoyl-lipoteichoic acid synthesis (n=24), linked, glucose substituted (rxn10298_c), EC 2.4.1.52
   24 UDP-glucose + Palmitoyllipoteichoic acid (n=24), linked, unsubstituted ⇌ 24 UDP + Palmitoyllipoteichoic acid (n=24), linked, glucose substituted  (cytosol)
   Genes: 47715__SBML_DOTrSBML_DOT__peg_._1271 or 47715__SBML_DOTrSBML_DOT__peg_._1272 or 47715__SBML_DOTrSBML_DOT__peg_._2212 or 47715__SBML_DOTrSBML_DOT__peg_._2213 or 47715__SBML_DOTrSBML_DOT__peg_._2864 or 47715__SBML_DOTrSBML_DOT__peg_._2865

34. FACOAL160(ISO) (rxn05250_c), EC 6.2.1.3
   ATP + CoA + fa6 → PPi + AMP + fa6coa  (cytosol)
   Genes: 47715__SBML_DOTrSBML_DOT__peg_._2002

35. 14-methyl-pentadecanoyl-ACP:[acyl-carrier-protein] transferase (rxn05456_c), EC 2.3.1.0
   CoA + 2 H+ + 14-methyl-pentadecanoyl-ACP ⇌ fa6coa + ACP  (cytosol)
   Genes: 47715__SBML_DOTrSBML_DOT__peg_._395

36. [Acyl-carrier-protein] acetyltransferase (rxn05457_c)
   CoA + Myristoyl-ACP ⇌ Myristoyl-CoA + ACP  (cytosol)
   Genes: 47715__SBML_DOTrSBML_DOT__peg_._395

37. stearyl-ACP:[acyl-carrier-protein] transferase (rxn05459_c), EC 2.3.1.3
   CoA + H+ + Octodecanoyl-ACP ⇌ strcoa + ACP  (cytosol)
   Genes: 47715__SBML_DOTrSBML_DOT__peg_._395

38. 13-methyl-tetra-decanoyl-ACP:[acyl-carrier-protein] transferase (rxn05453_c), EC 2.3.1.0
   CoA + 2 H+ + 13-methyl-tetra-decanoyl-ACP ⇌ fa3coa + ACP  (cytosol)
   Genes: 47715__SBML_DOTrSBML_DOT__peg_._395

39. 2-methylbutanoyl-CoA:[acyl-carrier-protein] transferase (rxn05358_c), EC 2.3.1.0
   2-Methylbutyryl-CoA + ACP ⇌ CoA + H+ + 2-methylbutyryl-ACP  (cytosol)
   Genes: 47715__SBML_DOTrSBML_DOT__peg_._395

40. 4-methyl-3-oxo-hexanoyl-ACP:malonyl-[acyl-carrier-protein] C-acyltransferase (decarboxylating) (rxn05359_c), EC 2.3.1.0
   Malonyl-acyl-carrierprotein- + 2-methylbutyryl-ACP → CO2 + ACP + 4-methyl-3-oxo-hexanoyl-ACP  (cytosol)
   Genes: 47715__SBML_DOTrSBML_DOT__peg_._392 and 47715__SBML_DOTrSBML_DOT__peg_._397

41. 2-methylpropionyl-CoA:[acyl-carrier-protein] transferase (rxn05408_c), EC 2.3.1.0
   Isobutyryl-CoA + ACP ⇌ CoA + H+ + isobutyryl-ACP  (cytosol)
   Genes: 47715__SBML_DOTrSBML_DOT__peg_._395

42. 2-methylpropionyl-ACP:malonyl-[acyl-carrier-protein] C-acyltransferase (decarboxylating) (rxn05409_c), EC 2.3.1.0
   Malonyl-acyl-carrierprotein- + isobutyryl-ACP → CO2 + ACP + 4-methyl-3-oxo-pentanoyl-ACP  (cytosol)
   Genes: 47715__SBML_DOTrSBML_DOT__peg_._392 and 47715__SBML_DOTrSBML_DOT__peg_._397

43. 14-methyl-hexa-decanoyl-ACP:[acyl-carrier-protein] transferase (rxn05452_c), EC 2.3.1.0
   CoA + 2 H+ + 14-methyl-hexa-decanoyl-ACP ⇌ fa12coa + ACP  (cytosol)
   Genes: 47715__SBML_DOTrSBML_DOT__peg_._395

44. anteisoheptadecanoyl-1-acylglycerol-3-phosphate O-acyltransferase (rxn10215_c), EC 2.3.1.51
   fa12coa + 1-anteisoheptadecanoyl-sn-glycerol 3-phosphate → CoA + H+ + 1,2-dianteisoheptadecanoyl-sn-glycerol 3-phosphate  (cytosol)

45. anteisoheptadecanoyl-Diacylglycerol kinase (rxn10254_c), EC 2.7.1.107
   ATP + 1,2-Dianteisoheptadecanoyl-sn-glycerol ⇌ ADP + 1,2-dianteisoheptadecanoyl-sn-glycerol 3-phosphate  (cytosol)
   Genes: 47715__SBML_DOTrSBML_DOT__peg_._208

46. anteisoheptadecanoyl-phosphatidate cytidylyltransferase (rxn10221_c), EC 2.7.7.41
   CTP + 1,2-dianteisoheptadecanoyl-sn-glycerol 3-phosphate ⇌ PPi + H+ + CDP-1,2-dianteisoheptadecanoylglycerol  (cytosol)
   Genes: 47715__SBML_DOTrSBML_DOT__peg_._1185

47. anteisoheptadecanoyl-CDPdiacylglycerol:sn-glycerol-3-phosphate 3-phosphatidyltransferase (rxn10260_c), EC 2.7.8.5
   Glycerol-3-phosphate + CDP-1,2-dianteisoheptadecanoylglycerol ⇌ CMP + Dianteisoheptadecanoylphosphatidylglycerophosphate  (cytosol)
   Genes: 47715__SBML_DOTrSBML_DOT__peg_._755

48. anteisoheptadecanoyl-Phosphatidylglycerophosphate phosphohydrolase (rxn10266_c), EC 3.1.3.27
   H2O + Dianteisoheptadecanoylphosphatidylglycerophosphate → Phosphate + H+ + Dianteisoheptadecanoylphosphatidylglycerol  (cytosol)

49. anteisoheptadecanoyl-cardiolipin synthase (rxn10338_c)
   2 Dianteisoheptadecanoylphosphatidylglycerol → Glycerol + Anteisoheptadecanoylcardiolipin (B. subtilis)  (cytosol)

50. Glycerophosphodiester phosphodiesterase (Glycerophosphoglycerol) (rxn08669_c), EC 3.1.4.46
   H2O + Glycerophosphoglycerol ⇌ H+ + Glycerol-3-phosphate + Glycerol  (cytosol)
   Genes: 47715__SBML_DOTrSBML_DOT__peg_._1101 or 47715__SBML_DOTrSBML_DOT__peg_._2540 or 47715__SBML_DOTrSBML_DOT__peg_._547

51. isopentadecanoyl-CDPdiacylglycerol:sn-glycerol-3-phosphate 3-phosphatidyltransferase (rxn10262_c), EC 2.7.8.5
   Glycerol-3-phosphate + CDP-1,2-diisopentadecanoylglycerol ⇌ CMP + Diisopentadecanoylphosphatidylglycerophosphate  (cytosol)
   Genes: 47715__SBML_DOTrSBML_DOT__peg_._755

52. anteisopentadecanoyl-CDPdiacylglycerol:sn-glycerol-3-phosphate 3-phosphatidyltransferase (rxn10263_c), EC 2.7.8.5
   Glycerol-3-phosphate + CDP-1,2-dianteisopentadecanoylglycerol ⇌ CMP + Dianteisopentadecanoylphosphatidylglycerophosphate  (cytosol)
   Genes: 47715__SBML_DOTrSBML_DOT__peg_._755

53. Phosphatidylglycerol synthase (n-C16:0) (rxn09111_c), EC 2.7.8.5
   Glycerol-3-phosphate + CDP-1,2-dihexadecanoylglycerol ⇌ CMP + Phosphatidylglycerophosphate dihexadecanoyl  (cytosol)
   Genes: 47715__SBML_DOTrSBML_DOT__peg_._755

54. Phosphatidylglycerol synthase (n-C18:1) (rxn09114_c), EC 2.7.8.5
   Glycerol-3-phosphate + CDP-1,2-dioctadec-11-enoylglycerol ⇌ CMP + Phosphatidylglycerophosphate dioctadec-11-enoyl  (cytosol)
   Genes: 47715__SBML_DOTrSBML_DOT__peg_._755

55. isohexadecanoyl-CDPdiacylglycerol:sn-glycerol-3-phosphate 3-phosphatidyltransferase (rxn10264_c), EC 2.7.8.5
   Glycerol-3-phosphate + CDP-1,2-diisohexadecanoylglycerol ⇌ CMP + Diisohexadecanoylphosphatidylglycerophosphate  (cytosol)
   Genes: 47715__SBML_DOTrSBML_DOT__peg_._755

56. glycerol-3-phosphate dehydrogenase (menaquinone-8) (rxn08557_c), EC 1.1.99.5
   Glycerol-3-phosphate + Menaquinone 8 → Glycerone-phosphate + Menaquinol 8  (cytosol)
   Genes: 47715__SBML_DOTrSBML_DOT__peg_._912

57. Phosphatidylglycerol synthase (n-C18:0) (rxn09113_c), EC 2.7.8.5
   Glycerol-3-phosphate + CDP-1,2-dioctadecanoylglycerol ⇌ CMP + Phosphatidylglycerophosphate dioctadecanoyl  (cytosol)
   Genes: 47715__SBML_DOTrSBML_DOT__peg_._755

58. Phosphatidylglycerol synthase (n-C14:1) (rxn09110_c), EC 2.7.8.5
   Glycerol-3-phosphate + CDP-1,2-ditetradec-7-enoylglycerol ⇌ CMP + Phosphatidylglycerophosphate ditetradec-7-enoyl  (cytosol)
   Genes: 47715__SBML_DOTrSBML_DOT__peg_._755

59. Phosphatidylglycerol synthase (n-C14:0) (rxn09109_c), EC 2.7.8.5
   Glycerol-3-phosphate + CDP-1,2-ditetradecanoylglycerol ⇌ CMP + Phosphatidylglycerophosphate ditetradecanoyl  (cytosol)
   Genes: 47715__SBML_DOTrSBML_DOT__peg_._755

60. isoheptadecanoyl-CDPdiacylglycerol:sn-glycerol-3-phosphate 3-phosphatidyltransferase (rxn10259_c), EC 2.7.8.5
   Glycerol-3-phosphate + CDP-1,2-diisoheptadecanoylglycerol ⇌ CMP + Diisoheptadecanoylphosphatidylglycerophosphate  (cytosol)
   Genes: 47715__SBML_DOTrSBML_DOT__peg_._755

61. isoheptadecanoyl-Phosphatidylglycerophosphate phosphohydrolase (rxn10265_c), EC 3.1.3.27
   H2O + Diisoheptadecanoylphosphatidylglycerophosphate → Phosphate + H+ + Diisoheptadecanoylphosphatidylglycerol  (cytosol)

62. isoheptadecanoyl-cardiolipin synthase (rxn10337_c)
   2 Diisoheptadecanoylphosphatidylglycerol → Glycerol + Isoheptadecanoylcardiolipin (B. subtilis)  (cytosol)

63. isotetradecanoyl-CDPdiacylglycerol:sn-glycerol-3-phosphate 3-phosphatidyltransferase (rxn10261_c), EC 2.7.8.5
   Glycerol-3-phosphate + CDP-1,2-diisotetradecanoylglycerol ⇌ CMP + Diisotetradecanoylphosphatidylglycerophosphate  (cytosol)
   Genes: 47715__SBML_DOTrSBML_DOT__peg_._755

64. Phosphatidylglycerol synthase (n-C12:0) (rxn09108_c), EC 2.7.8.5
   Glycerol-3-phosphate + CDP-1,2-didodecanoylglycerol ⇌ CMP + Phosphatidylglycerophosphate didodecanoyl  (cytosol)
   Genes: 47715__SBML_DOTrSBML_DOT__peg_._755

65. Phosphatidylglycerol synthase (n-C16:1) (rxn09112_c), EC 2.7.8.5
   Glycerol-3-phosphate + CDP-1,2-dihexadec-9-enoylglycerol ⇌ CMP + Phosphatidylglycerophosphate dihexadec-9-enoyl  (cytosol)
   Genes: 47715__SBML_DOTrSBML_DOT__peg_._755

66. isoheptadecanoyl-glycerol-3-phosphate O-acyltransferase (rxn10205_c), EC 2.3.1.15
   Glycerol-3-phosphate + fa11coa → CoA + 1-isoheptadecanoyl-sn-glycerol 3-phosphate  (cytosol)

67. isoheptadecanoyl-1-acylglycerol-3-phosphate O-acyltransferase (rxn10214_c), EC 2.3.1.51
   fa11coa + 1-isoheptadecanoyl-sn-glycerol 3-phosphate → CoA + H+ + 1,2-diisoheptadecanoyl-sn-glycerol 3-phosphate  (cytosol)

68. isoheptadecanoyl-Diacylglycerol kinase (rxn10253_c), EC 2.7.1.107
   ATP + 1,2-Diisoheptadecanoyl-sn-glycerol ⇌ ADP + 1,2-diisoheptadecanoyl-sn-glycerol 3-phosphate  (cytosol)
   Genes: 47715__SBML_DOTrSBML_DOT__peg_._208

69. isoheptadecanoyl-phosphatidate cytidylyltransferase (rxn10220_c), EC 2.7.7.41
   CTP + 1,2-diisoheptadecanoyl-sn-glycerol 3-phosphate ⇌ PPi + H+ + CDP-1,2-diisoheptadecanoylglycerol  (cytosol)
   Genes: 47715__SBML_DOTrSBML_DOT__peg_._1185

70. isoheptadecanoyl-CDPdiacylglycerol-serine O-phosphatidyltransferase (rxn10226_c), EC 2.7.8.8
   L-Serine + CDP-1,2-diisoheptadecanoylglycerol → CMP + 2 H+ + Diisoheptadecanoylphosphatidylserine  (cytosol)

71. isoheptadecanoyl-phosphatidylserine decarboxylase (rxn10232_c), EC 4.1.1.65
   2 H+ + Diisoheptadecanoylphosphatidylserine → CO2 + Diisoheptadecanoylphosphatidylethanolamine  (cytosol)

72. Lysophospholipase L2 (2-acylglycerophosphotidate, n-C18:0) (rxn08822_c), EC 3.1.1.5
   2 H+ + Glycerol-3-phosphate + ocdca → H2O + 2-octadecanoyl-sn-glycerol 3-phosphate  (cytosol)

73. Phospholipase A1 (phosphatidate, n-C18:0) (periplasm) (rxn09128_c), EC 3.1.1.32
   H+ + ocdca + 2-octadecanoyl-sn-glycerol 3-phosphate → H2O + 1,2-dioctadecanoyl-sn-glycerol 3-phosphate  (cytosol)

74. CDP-diacylglycerol synthetase (n-C18:0) (rxn08311_c), EC 2.7.7.41
   CTP + 1,2-dioctadecanoyl-sn-glycerol 3-phosphate ⇌ PPi + H+ + CDP-1,2-dioctadecanoylglycerol  (cytosol)
   Genes: 47715__SBML_DOTrSBML_DOT__peg_._1185

75. diacylglycerol kinase (n-C18:0) (rxn08299_c), EC 2.7.1.107
   ATP + 1,2-Diacyl-sn-glycerol dioctadecanoyl ⇌ ADP + 1,2-dioctadecanoyl-sn-glycerol 3-phosphate  (cytosol)
   Genes: 47715__SBML_DOTrSBML_DOT__peg_._208

76. anteisoheptadecanoyl-glycerol-3-phosphate O-acyltransferase (rxn10206_c), EC 2.3.1.15
   Glycerol-3-phosphate + fa12coa → CoA + 1-anteisoheptadecanoyl-sn-glycerol 3-phosphate  (cytosol)

77. anteisoheptadecanoyl-CDPdiacylglycerol-serine O-phosphatidyltransferase (rxn10227_c), EC 2.7.8.8
   L-Serine + CDP-1,2-dianteisoheptadecanoylglycerol → CMP + 2 H+ + Dianteisoheptadecanoylphosphatidylserine  (cytosol)

78. anteisoheptadecanoyl-phosphatidylserine decarboxylase (rxn10233_c), EC 4.1.1.65
   2 H+ + Dianteisoheptadecanoylphosphatidylserine → CO2 + Dianteisoheptadecanoylphosphatidylethanolamine  (cytosol)

79. 12-methyl-tetra-decanoyl-ACP:[acyl-carrier-protein] transferase (rxn05451_c), EC 2.3.1.0
   CoA + 2 H+ + 12-methyl-tetra-decanoyl-ACP ⇌ fa4coa + ACP  (cytosol)
   Genes: 47715__SBML_DOTrSBML_DOT__peg_._395

80. 12-methyl-tridecanoyl-ACP:[acyl-carrier-protein] transferase (rxn05455_c), EC 2.3.1.0
   CoA + 2 H+ + 12-methyl-tridecanoyl-ACP ⇌ fa1coa + ACP  (cytosol)
   Genes: 47715__SBML_DOTrSBML_DOT__peg_._395

81. 15-methyl-hexa-decanoyl-ACP:[acyl-carrier-protein] transferase (rxn05454_c), EC 2.3.1.0
   CoA + 2 H+ + 15-methyl-hexa-decanoyl-ACP ⇌ fa11coa + ACP  (cytosol)
   Genes: 47715__SBML_DOTrSBML_DOT__peg_._395

82. 3-methylbutanoyl-CoA:[acyl-carrier-protein] transferase (rxn05383_c), EC 2.3.1.0
   Isovaleryl-CoA + ACP ⇌ CoA + H+ + isovaleryl-ACP  (cytosol)
   Genes: 47715__SBML_DOTrSBML_DOT__peg_._395

83. 3-methylbutanoyl-ACP:malonyl-[acyl-carrier-protein] C-acyltransferase (decarboxylating) (rxn05384_c), EC 2.3.1.0
   Malonyl-acyl-carrierprotein- + isovaleryl-ACP → CO2 + ACP + 5-methyl-3-oxo-hexanoyl-ACP  (cytosol)
   Genes: 47715__SBML_DOTrSBML_DOT__peg_._392 and 47715__SBML_DOTrSBML_DOT__peg_._397

84. 5-methyl-3-oxo-hexanoyl-ACP:NADP+ oxidoreductase (rxn05385_c), EC 1.1.1.0
   NADPH + H+ + 5-methyl-3-oxo-hexanoyl-ACP → NADP + 5-methyl-3-hydroxy-hexanoyl-ACP  (cytosol)

85. 5-methyl-3-hydroxy-hexanoyl-ACP hydro-lyase (rxn05386_c), EC 4.2.1.0
   5-methyl-3-hydroxy-hexanoyl-ACP → H2O + 5-methyl-trans-hex-2-enoyl-ACP  (cytosol)

86. 5-methyl-trans-hex-2-enoyl-ACP:NADP+ oxidoreductase (A-specific) (rxn05387_c), EC 1.3.1.0
   NADPH + H+ + 5-methyl-trans-hex-2-enoyl-ACP → NADP + 5-methyl-hexanoyl-ACP  (cytosol)

87. 5-methyl-hexanoyl-ACP:malonyl-[acyl-carrier-protein] C-acyltransferase (decarboxylating) (rxn05388_c), EC 2.3.1.0
   Malonyl-acyl-carrierprotein- + 5-methyl-hexanoyl-ACP → CO2 + ACP + 7-methyl-3-oxo-octanoyl-ACP  (cytosol)
   Genes: 47715__SBML_DOTrSBML_DOT__peg_._392 and 47715__SBML_DOTrSBML_DOT__peg_._397

88. 7-methyl-3-oxo-octanoyl-ACP:NADP+ oxidoreductase (rxn05389_c), EC 1.1.1.0
   NADPH + H+ + 7-methyl-3-oxo-octanoyl-ACP → NADP + 7-methyl-3-hydroxy-octanoyl-ACP  (cytosol)

89. 7-methyl-3-hydroxy-octanoyl-ACP hydro-lyase (rxn05390_c), EC 4.2.1.0
   7-methyl-3-hydroxy-octanoyl-ACP → H2O + 7-methyl-trans-oct-2-enoyl-ACP  (cytosol)

90. 7-methyl-trans-oct-2-enoyl-ACP:NADP+ oxidoreductase (A-specific) (rxn05391_c), EC 1.3.1.0
   NADPH + H+ + 7-methyl-trans-oct-2-enoyl-ACP → NADP + 7-methyl-octanoyl-ACP  (cytosol)

91. 7-methyl-octanoyl-ACP:malonyl-[acyl-carrier-protein] C-acyltransferase (decarboxylating) (rxn05392_c), EC 2.3.1.0
   Malonyl-acyl-carrierprotein- + 7-methyl-octanoyl-ACP → CO2 + ACP + 9-methyl-3-oxo-decanoyl-ACP  (cytosol)
   Genes: 47715__SBML_DOTrSBML_DOT__peg_._392 and 47715__SBML_DOTrSBML_DOT__peg_._397

92. 9-methyl-3-oxo-decanoyl-ACP:NADP+ oxidoreductase (rxn05393_c), EC 1.1.1.0
   NADPH + H+ + 9-methyl-3-oxo-decanoyl-ACP → NADP + 9-methyl-3-hydroxy-decanoyl-ACP  (cytosol)

93. 9-methyl-3-hydroxy-decanoyl-ACP hydro-lyase (rxn05394_c), EC 4.2.1.0
   9-methyl-3-hydroxy-decanoyl-ACP → H2O + 9-methyl-trans-dec-2-enoyl-ACP  (cytosol)

94. 9-methyl-trans-dec-2-enoyl-ACP:NADP+ oxidoreductase (A-specific) (rxn05395_c), EC 1.3.1.0
   NADPH + H+ + 9-methyl-trans-dec-2-enoyl-ACP → NADP + 9-methyl-decanoyl-ACP  (cytosol)

95. 9-methyl-decanoyl-ACP:malonyl-[acyl-carrier-protein] C-acyltransferase (decarboxylating) (rxn05396_c), EC 2.3.1.0
   Malonyl-acyl-carrierprotein- + 9-methyl-decanoyl-ACP → CO2 + ACP + 11-methyl-3-oxo-dodecanoyl-ACP  (cytosol)
   Genes: 47715__SBML_DOTrSBML_DOT__peg_._392 and 47715__SBML_DOTrSBML_DOT__peg_._397

96. 11-methyl-3-oxo-dodecanoyl-ACP:NADP+ oxidoreductase (rxn05397_c), EC 1.1.1.0
   NADPH + H+ + 11-methyl-3-oxo-dodecanoyl-ACP → NADP + 11-methyl-3-hydroxy-dodecanoyl-ACP  (cytosol)

97. 11-methyl-3-hydroxy-dodecanoyl-ACP hydro-lyase (rxn05398_c), EC 4.2.1.0
   11-methyl-3-hydroxy-dodecanoyl-ACP → H2O + 11-methyl-trans-dodec-2-enoyl-ACP  (cytosol)

98. 11-methyl-trans-dodec-2-enoyl-ACP:NADP+ oxidoreductase (A-specific) (rxn05399_c), EC 1.3.1.0
   NADPH + H+ + 11-methyl-trans-dodec-2-enoyl-ACP → NADP + 11-methyl-dodecanoyl-ACP  (cytosol)

99. 11-methyl-dodecanoyl-ACP:malonyl-[acyl-carrier-protein] C-acyltransferase (decarboxylating) (rxn05400_c), EC 2.3.1.0
   Malonyl-acyl-carrierprotein- + 11-methyl-dodecanoyl-ACP → CO2 + ACP + 13-methyl-3-oxo-tetra-decanoyl-ACP  (cytosol)
   Genes: 47715__SBML_DOTrSBML_DOT__peg_._392 and 47715__SBML_DOTrSBML_DOT__peg_._397